Purine metabolism in Haemophilus parainfluenzae ATCC 33392
Subsystem of 888828.3 (emmamglass/ProbioticsAndWomensHealth), a genome-scale metabolic model of Haemophilus parainfluenzae ATCC 33392. It holds 79 reactions and 73 genes.
The model file names no subsystems; reactions are grouped by the subsystem or pathway that their identifiers have in BiGG, VMH, KEGG or MetaCyc, so a group may be only a fragment of its pathway.
The model names genes by KEGG entries, such as gms:SOIL9_02260. These are probably homologs, not this organism's own genes.

- H2O + ATP => Phosphate + ADP + H+ in the cytosol. 3.6.4.9-RXN (EC 3.6.1.15, 3.6.1.3, 3.6.1.5), encoded by gms:SOIL9_02260 or hpr:PARA_10380 or hpr:PARA_03980 or aco:Amico_1896 or rub:GBA63_18945 or tbm:BK010_05750 or gps:C427_1952.
- APS + PPi => Sulfate + ATP in the cytosol. Sulfate Adenylyltransferase (EC 2.7.7.4), encoded by vta:A2771 or goh:B932_1238 or rpe:RPE_1761 or ksc:CD178_02331 or hpit:NCTC13334_01946 or met:M446_5479 or hpit:NCTC13334_01947 or nio:NITINOP_1277 or alus:STSP2_00020 or mph:MLP_23340.
- H2O + AMP => Adenosine + Phosphate in the cytosol. 5'-Nucleotidase (EC 3.1.3.5), encoded by hiw:NTHI477_00146 or bana:BARAN1_0251 or hpr:PARA_12590 or hpr:PARA_07480 or hay:C3V42_06475 or vpn:A21D_00711.
- Phosphate + Adenosine <=> Adenine + Ribose 1-phosphate in the cytosol. Purine Nucleoside Phosphorylase (EC 2.4.2.1), encoded by hpr:PARA_07770.
- H2O + AMP <=> alpha-D-Ribose 5-phosphate + Adenine in the cytosol. Amp Phosphoribohydrolase (EC 3.2.2.4), encoded by adp:NCTC12871_01585.
- PRPP + Adenine => PPi + AMP + H+ in the cytosol. ADENPRIBOSYLTRAN-RXN (EC 2.4.2.7, 2.4.2.8), encoded by syf:Synpcc7942_2454 or hpr:PARA_19050 or hpr:PARA_13060.
- Adenine + deoxyribose-1-phosphate => Phosphate + Deoxyadenosine in the cytosol. Deoxyadenosine:orthophosphate ribosyltransferase (EC 2.4.2.1), encoded by hpr:PARA_07770.
- H2O + AMP <=> ribose-5-phosphate + Adenine in the cytosol. AMP phosphoribohydrolase (EC 3.2.2.4), no gene assigned.
- HYXN + Ribose 1-phosphate => Phosphate + Inosine in the cytosol. Inosine:Phosphate Alpha-D-Ribosyltransferase (EC 2.4.2.1, 2.4.2.15), encoded by hpr:PARA_07770.
- IMP + H2O <=> Inosine + Phosphate in the cytosol. 5'-AMP nucleotidase (EC 3.1.3.5, 3.1.3.99), encoded by hiw:NTHI477_00146 or bana:BARAN1_0251 or hpr:PARA_12590 or hpr:PARA_07480 or hay:C3V42_06475 or vpn:A21D_00711.
- XAN + Ribose 1-phosphate => Phosphate + Xanthosine in the cytosol. Xanthosine:Orthophosphate Ribosyltransferase (EC 2.4.2.-, 2.4.2.1), encoded by hpr:PARA_07770.
- Guanine + Ribose 1-phosphate => Phosphate + Guanosine in the cytosol. Purine Nucleoside Phosphorylase (EC 2.4.2.1, 2.4.2.15), encoded by hpr:PARA_07770.
- GMP + H2O <=> Guanosine + Phosphate in the cytosol. 5'-AMP nucleotidase (EC 3.1.3.5), encoded by hiw:NTHI477_00146 or bana:BARAN1_0251 or hpr:PARA_12590 or hpr:PARA_07480 or hay:C3V42_06475 or vpn:A21D_00711.
- dAMP + H2O => Deoxyadenosine + Phosphate in the cytosol. 2'-Deoxyadenosine 5'-monophosphate phosphohydrolase (EC 3.1.3.5), encoded by hiw:NTHI477_00146 or bana:BARAN1_0251 or hpr:PARA_12590 or hpr:PARA_07480 or hpr:PARA_19490 or hay:C3V42_06475 or vpn:A21D_00711.
- GDP + Phosphoenolpyruvate + H+ <=> Pyruvate + GTP in the cytosol. GTP:pyruvate 2-O-phosphotransferase (EC 2.7.1.40), encoded by hpr:PARA_15110.
- Phosphoenolpyruvate + H+ + dGDP <=> Pyruvate + dGTP in the cytosol. dATP:pyruvate O2-phosphotransferase (EC 2.7.1.40), encoded by hpr:PARA_15110.
- Phosphoenolpyruvate + H+ + dADP <=> Pyruvate + dATP in the cytosol. dATP:pyruvate 2-O-phosphotransferase (EC 2.7.1.40), encoded by hpr:PARA_15110.
- ATP + dADP <=> ADP + dATP in the cytosol. Dadp Phosphotransferase (EC 2.7.4.6), encoded by hpr:PARA_02700.
- H2O + dGTP <=> Deoxyguanosine + Triphosphate + H+ in the cytosol. dGTP triphosphohydrolase (EC 3.1.5.1), encoded by hpr:PARA_15850.
- ATP + dGDP <=> ADP + dGTP in the cytosol. Dgdp Phosphotransferase (EC 2.7.4.6), encoded by hpr:PARA_02700.
- H2O + dGTP => PPi + 2 H+ + dGMP in the cytosol. 2'-Deoxyguanosine 5'-triphosphate diphosphohydrolase (EC 3.6.1.-, 3.6.1.19), encoded by cst:CLOST_0588 or hpr:PARA_03100.
- dGMP + H2O => Phosphate + Deoxyguanosine in the cytosol. 2'-Deoxyguanosine 5'-monophosphate phosphohydrolase (EC 3.1.3.5), encoded by hiw:NTHI477_00146 or bana:BARAN1_0251 or hpr:PARA_12590 or hpr:PARA_07480 or hpr:PARA_19490 or hay:C3V42_06475 or vpn:A21D_00711.
- ATP + H+ + dGMP <=> ADP + dGDP in the cytosol. Dgmp Phosphotransferase (EC 2.7.4.12, 2.7.4.8), encoded by hpr:PARA_20010.
- GDP + trdrd <=> H2O + dGDP + trdox in the cytosol. 2'-Deoxyguanosine 5'-diphosphate:oxidized-thioredoxin (EC 1.17.4.1), encoded by hpr:PARA_18200 or hpr:PARA_18220 or abra:BN85316640.
- ADP + trdrd <=> H2O + dADP + trdox in the cytosol. 2'-Deoxyadenosine 5'-diphosphate:oxidized-thioredoxin (EC 1.17.4.1), encoded by hpr:PARA_18200 or hpr:PARA_18220 or abra:BN85316640.
- ATP + H+ + dAMP <=> ADP + dADP in the cytosol. Atp:Damp Phosphotransferase (EC 2.7.4.11, 2.7.4.3), encoded by hpr:PARA_01310.
- Guanine + PRPP => PPi + H+ + GMP in the cytosol. Diphosphate 5-Phospho-Alpha-D-Ribosyltransferase (EC 2.4.2.22, 2.4.2.7, 2.4.2.8), encoded by syf:Synpcc7942_2454 or hpr:PARA_19050 or hpr:PARA_05510 or hpr:PARA_13060.
- ATP + H+ + GMP <=> ADP + GDP in the cytosol. Guanylate Kinase (EC 2.7.4.8), encoded by hpr:PARA_20010.
- 5-Amino-4-imidazolecarboxyamide + PRPP => AICAR + PPi + H+ in the cytosol. 1-(5'-Phosphoribosyl)-5-Amino-4-Imidazolecarboxamide:Pyrophosphate Phosphoribosyltransferase (EC 2.4.2.7), encoded by syf:Synpcc7942_2454 or hpr:PARA_19050.
- SAICAR <=> Fumarate + AICAR in the cytosol. 6-N-(1,2-Dicarboxyethyl)Amp Amp-Lyase (EC 4.3.2.2), encoded by psts:E05_36400 or hpr:PARA_07710.
- Adenylosuccinate <=> AMP + Fumarate in the cytosol. 6-N-(1,2-dicarboxyethyl)AMP AMP-lyase (EC 4.3.2.2), encoded by psts:E05_36400 or hpr:PARA_07710.
- 10-Formyltetrahydrofolate + AICAR <=> FAICAR + Tetrahydrofolate in the cytosol. 10-Formyltetrahydrofolate:5'-phosphoribosyl-5-amino-4- (EC 2.1.2.3), encoded by hpr:PARA_01660.
- 10-Formyltetrahydrofolate + GAR <=> H+ + Tetrahydrofolate + N-Formyl-GAR in the cytosol. Phosphoribosylglycinamide Formyltransferase (EC 2.1.2.2), encoded by hpr:PARA_06080 or hpr:PARA_10540.
- H2O + ATP + L-Glutamine + N-Formyl-GAR => 5'-Phosphoribosylformylglycinamidine + ADP + Phosphate + L-Glutamate + H+ in the cytosol. Phosphoribosylformylglycinamidine Synthase (EC 6.3.5.3), encoded by hpr:PARA_07570.
- ATP + 5'-Phosphoribosylformylglycinamidine <=> ADP + Phosphate + H+ + AIR in the cytosol. Phosphoribosylformylglycinamidine Cyclo-Ligase (EC 6.3.3.1), encoded by hpr:PARA_10550.
- H2CO3 + AIR + ATP => 5-phosphoribosyl-5-carboxyaminoimidazole + ADP + Phosphate + 2 H+ in the cytosol. 5-Amino-1-(5-Phospho-D-Ribosyl)Imidazole:Carbon-Dioxide Ligase (Adp-Forming) (EC 6.3.4.18), encoded by hpr:PARA_16680.
- FAICAR => H2O + IMP in the cytosol. IMP 1,2-hydrolase (decyclizing) (EC 2.1.2.3, 3.5.4.10), encoded by hpr:PARA_01660.
- H2O + NAD + IMP <=> NADH + H+ + XMP in the cytosol. IMP dehydrogenase (EC 1.1.1.205), encoded by hpr:PARA_13960.
- XMP + H2O => Xanthosine + Phosphate in the cytosol. Xanthosine 5'-Phosphate Phosphohydrolase (EC 3.1.3.5), encoded by hiw:NTHI477_00146 or bana:BARAN1_0251 or hpr:PARA_12590 or hpr:PARA_07480 or hay:C3V42_06475 or vpn:A21D_00711.
- ATP + NH3 + XMP => PPi + AMP + 3 H+ + GMP in the cytosol. Gmp Synthetase (EC 6.3.4.1, 6.3.5.2), encoded by hpr:PARA_13950.
- H2O + ATP + L-Glutamine + XMP => PPi + AMP + L-Glutamate + 3 H+ + GMP in the cytosol. GMP synthase (EC 6.3.5.2), encoded by hpr:PARA_13950.
- GTP + L-Aspartate + IMP => Phosphate + GDP + 2 H+ + Adenylosuccinate in the cytosol. ADENYLOSUCCINATE-SYNTHASE-RXN (EC 6.3.4.4), encoded by hpr:PARA_14690.
- H2O + GTP => PPi + 2 H+ + GMP in the cytosol. GTP diphosphohydrolase (diphosphate-forming) (EC 3.6.1.19, 3.6.1.8), encoded by hpr:PARA_03980 or cst:CLOST_0588 or hpr:PARA_03100.
- H2O + ATP => PPi + AMP + 2 H+ in the cytosol. ATP Pyrophosphatase (EC 3.6.1.8), encoded by hpr:PARA_03980.
- ATP + APS <=> 3-phosphoadenylylsulfate + ADP + H+ in the cytosol. Adenylylsulfate Kinase (EC 2.7.1.25), encoded by goh:B932_1238 or rpe:RPE_1761 or ksc:CD178_02331 or nio:NITINOP_1277 or alus:STSP2_00020.
- 2',3'-Cyclic GMP + H2O <=> Gp + H+ in the cytosol. 2',3'-Cyclic GMP 3'-nucleotidohydrolase (EC 3.1.4.16), encoded by hpr:PARA_03910 or vpn:A21D_00711 or hpr:PARA_05640.
- H2O + Gp => Phosphate + Guanosine in the cytosol. 3'-nucleotidase (GMP) (EC 3.1.3.6), encoded by hpr:PARA_03910 or vpn:A21D_00711 or hpr:PARA_05640.
- 2',3'-Cyclic AMP + H2O <=> 3'-AMP + H+ in the cytosol. 2',3'-Cyclic AMP 3'-nucleotidohydrolase (EC 3.1.4.16), encoded by hpr:PARA_03910 or vpn:A21D_00711 or hpr:PARA_05640.
- H2O + 3'-AMP => Phosphate + Adenosine in the cytosol. 3'-Adenosine monophosphate phosphohydrolase (EC 3.1.3.6), encoded by hpr:PARA_03910 or vpn:A21D_00711 or hpr:PARA_05640.
- ATP => cAMP + PPi + H+ in the cytosol. Adenylate Cyclase, Nucleus (EC 4.6.1.1), encoded by oni:Osc7112_5017 or lfs:HFV01_24045 or dfe:Dfer_0962 or hpr:PARA_04950.
- H2O + cAMP => AMP + H+ in the cytosol. Adenosine 3',5'-Phosphate 5'-Nucleotidohydrolase, Nucleus (EC 3.1.4.17, 3.1.4.53), encoded by hpr:PARA_13190.
- GTP => cGMP + PPi + H+ in the cytosol. Guanylate Cyclase, Nucleus (EC 4.6.1.1, 4.6.1.2), encoded by oni:Osc7112_5017 or lfs:HFV01_24045 or dfe:Dfer_0962 or hpr:PARA_04950.
- ATP + GTP <=> Guanosine 5'-triphosphate,3'-diphosphate + AMP + 2 H+ in the cytosol. Gtp Diphosphokinase (EC 2.7.6.5), encoded by hpr:PARA_02970 or hpr:PARA_19990.
- H2O + Guanosine 5'-triphosphate,3'-diphosphate => Guanosine 3',5'-bis(diphosphate) + Phosphate + H+ in the cytosol. Guanosine-5'-Triphosphate,3'-Diphosphate Pyrophosphatase (EC 3.6.1.11, 3.6.1.40), encoded by hpr:PARA_06130 or cthi:THC_1650 or tav:G4V39_10830.
- H2O + Guanosine 3',5'-bis(diphosphate) => PPi + GDP in the cytosol. Guanosine-3',5'-bis(diphosphate) 3'-pyrophosphohydrolase (EC 3.1.7.2), encoded by hpr:PARA_19990.
- ATP + IDP <=> ADP + ITP in the cytosol. ATP:IDP phosphotransferase (EC 2.7.4.6), encoded by hpr:PARA_02700.
- H2O + ITP => PPi + 2 H+ + IMP in the cytosol. Inosine 5'-triphosphate pyrophosphohydrolase (EC 3.6.1.-, 3.6.1.19, 3.6.1.8), encoded by hpr:PARA_03980 or cst:CLOST_0588 or hpr:PARA_03100.
- =>. ATP:ADP phosphatransferase, encoded by hpr:PARA_02700. Closed in the default model.
- ATP + GDP <=> ADP + GTP in the cytosol. Gdp Phosphotransferase (EC 2.7.4.6), encoded by hpr:PARA_02700.
- dIDP + ATP <=> dITP + ADP in the cytosol. Atp:Didp Phosphotransferase (EC 2.7.4.6), encoded by hpr:PARA_02700.
- H2O + dITP => dIMP + PPi + 2 H+ in the cytosol. 2'-Deoxyinosine-5'-triphosphate pyrophosphohydrolase (EC 3.6.1.-, 3.6.1.19), encoded by cst:CLOST_0588 or hpr:PARA_03100.
- 5'-Phosphoribosyl-4-carboxy-5-aminoimidazole => H+ + 5-phosphoribosyl-5-carboxyaminoimidazole in the cytosol. 5-carboxyamino-1-(5-phospho-D-ribosyl)imidazole carboxymutase (EC 5.4.99.18), encoded by hpr:PARA_16670.
- H2O + L-Glutamine + PRPP => 5-Phosphoribosylamine + PPi + L-Glutamate + H+ in the cytosol. Glutamine Ribosylpyrophosphate 5-Phosphate Amidotransferase (EC 2.4.2.14), encoded by hpr:PARA_17210.
- ATP + Glycine + 5-Phosphoribosylamine => ADP + Phosphate + H+ + GAR in the cytosol. Phosphoribosylglycinamide Synthetase (EC 6.3.4.13), encoded by hpr:PARA_01650.
- XppppX + H2O => H+ + XMP + XTP in the cytosol. P1,P4-Bis(5'-nucleosyl)-tetraphosphate nucleotidohydrolase (EC 3.6.1.17), encoded by tne:Tneu_1993.
- XTP + H2O => PPi + 2 H+ + XMP in the cytosol. XTP pyrophosphohydrolase (EC 3.6.1.-, 3.6.1.19, 3.6.1.66), encoded by cst:CLOST_0588 or hpr:PARA_03100.
- GppppG + H2O => GTP + H+ + GMP in the cytosol. Bis(5'-Nucleosyl)-Tetraphosphatase (Asymmetrical) (EC 3.6.1.17), encoded by tne:Tneu_1993.
- ADPribose + H2O => AMP + 2 H+ + ribose-5-phosphate in the cytosol. Adp-Ribose Pyrophosphatase (EC 3.6.1.-, 3.6.1.13, 3.6.1.21), encoded by hpr:PARA_07360 or hpr:PARA_13180.
- Urate + NADH + O2 + H+ => 5-Hydroxyisourate + H2O + NAD in the cytosol. Urate,Nadh:Oxygen Oxidoreductase (5-Hydroxyisourate Forming) (EC 1.14.13.113), encoded by kgy:EHF36_08190.
- ATP + AMP + H+ <=> 2 ADP in the cytosol. Adenylokinase (EC 2.7.4.3), encoded by hpr:PARA_01310.
- ATP + L-Aspartate + 5'-Phosphoribosyl-4-carboxy-5-aminoimidazole => ADP + Phosphate + 2 H+ + SAICAR in the cytosol. Phosphoribosylaminoimidazole-Succinocarboxamide Synthetase (EC 6.3.2.6), encoded by hpr:PARA_19180.
- XAN + PRPP => PPi + H+ + XMP in the cytosol. Xmp:Pyrophosphate Phosphoribosyltransferase (EC 2.4.2.22, 2.4.2.8), encoded by hpr:PARA_05510 or hpr:PARA_13060.
- HYXN + PRPP => PPi + H+ + IMP in the cytosol. Hypoxanthine Phosphoribosyltransferase (EC 2.4.2.8), encoded by hpr:PARA_13060.
- Guanine + deoxyribose-1-phosphate => Phosphate + Deoxyguanosine in the cytosol. Deoxyguanosine:orthophosphate ribosyltransferase (EC 2.4.2.1, 2.4.2.4), encoded by hpr:PARA_07770.
- HYXN + deoxyribose-1-phosphate => Deoxyinosine + Phosphate in the cytosol. Deoxyinosine:orthophosphate ribosyltransferase (EC 2.4.2.1, 2.4.2.4), encoded by hpr:PARA_07770.
- ATP + APS => Sulfate + H+ + AppppA in the cytosol. APS:ATP adenylyltransferase (EC 2.7.7.53), encoded by pfi:PFC_04760.
- AppppA + H2O <=> 2 ADP in the cytosol. Bis(5'-Nucleosyl)-Tetraphosphatase (Symmetrical) (EC 3.6.1.41), encoded by hpr:PARA_09350.
- H2O + AppppA <=> ATP + AMP + H+ in the cytosol. P1,P4-Bis(5'-Adenosyl)-Tetraphosphate Adenylohydrolase (EC 3.6.1.17, 3.6.1.61), encoded by tne:Tneu_1993.
- ATP + ADP => Phosphate + H+ + AppppA in the cytosol. ADP:ATP adenylyltransferase (EC 2.7.7.53), encoded by pfi:PFC_04760.